all_models_refined (auz107/DS_Lab): Lipids PhosphatidyletanolaminePhosphatidylserineMetabolism
Organism: Plasmodium falciparum
32 reactions and 7 genes.

1. phosphatidate_cytidylyltransferase (DASYN120), EC 2.7.7.41
   CTP + H + 1 2 didodecanoyl sn glycerol 3 phosphate → CDP 1 2 didodecanoylglycerol + Diphosphate  (cytosol)
   Genes: PF14_0097

2. CDP-diacylglycerol-serine_O-phosphatidyltransferase (PSSA120), EC 2.7.8.8
   CDP 1 2 didodecanoylglycerol + L_Serine → CMP + H + phosphatidylserine didodecanoyl n C120  (cytosol)
   Genes: MAL13P1_335

3. Phosphatidylserine_decarboxylase (PSD120), EC 4.1.1.65
   H + phosphatidylserine didodecanoyl n C120 → CO2 + phosphatidylethanolamine didodecanoyl n C120  (cytosol)
   Genes: PFI1370c

4. CDP-diacylglycerol-glycerol-3-phosphate_3-phosphatidyltransferase (PGSA120), EC 2.7.8.5
   CDP 1 2 didodecanoylglycerol + Glycerol 3 phosphate → CMP + H + Phosphatidylglycerophosphate didodecanoyl n C120  (cytosol)
   Genes: MAL8P1_58

5. phosphatidate_cytidylyltransferase (DASYN140), EC 2.7.7.41
   CTP + H + 1 2 ditetradecanoyl sn glycerol 3 phosphate → CDP 1 2 ditetradecanoylglycerol + Diphosphate  (cytosol)
   Genes: PF14_0097

6. CDP-diacylglycerol-serine_O-phosphatidyltransferase (PSSA140)
   CDP 1 2 ditetradecanoylglycerol + L_Serine → CMP + H + phosphatidylserine ditetradecanoyl n C140  (cytosol)
   Genes: MAL13P1_335

7. Phosphatidylserine_decarboxylase (PSD140)
   H + phosphatidylserine ditetradecanoyl n C140 → CO2 + phosphatidylethanolamine ditetradecanoyl n C140  (cytosol)
   Genes: PFI1370c

8. CDP-diacylglycerol-glycerol-3-phosphate_3-phosphatidyltransferase (PGSA140)
   CDP 1 2 ditetradecanoylglycerol + Glycerol 3 phosphate → CMP + H + Phosphatidylglycerophosphate ditetradecanoyl n C140  (cytosol)
   Genes: MAL8P1_58

9. phosphatidate_cytidylyltransferase (DASYN141), EC 2.7.7.41
   CTP + H + 1 2 ditetradec 7 enoyl sn glycerol 3 phosphate → CDP 1 2 ditetradec 7 enoylglycerol + Diphosphate  (cytosol)
   Genes: PF14_0097

10. CDP-diacylglycerol-serine_O-phosphatidyltransferase (PSSA141)
   CDP 1 2 ditetradec 7 enoylglycerol + L_Serine → CMP + H + phosphatidylserine ditetradec 7 enoyl n C141  (cytosol)
   Genes: MAL13P1_335

11. Phosphatidylserine_decarboxylase (PSD141)
   H + phosphatidylserine ditetradec 7 enoyl n C141 → CO2 + phosphatidylethanolamine ditetradec 7 enoyl n C141  (cytosol)
   Genes: PFI1370c

12. CDP-diacylglycerol-glycerol-3-phosphate_3-phosphatidyltransferase (PGSA141)
   CDP 1 2 ditetradec 7 enoylglycerol + Glycerol 3 phosphate → CMP + H + Phosphatidylglycerophosphate ditetradec 7 enoyl n C141  (cytosol)
   Genes: MAL8P1_58

13. phosphatidate_cytidylyltransferase (DASYN160), EC 2.7.7.41
   CTP + H + 1 2 dihexadecanoyl sn glycerol 3 phosphate → CDP 1 2 dihexadecanoylglycerol + Diphosphate  (cytosol)
   Genes: PF14_0097

14. CDP-diacylglycerol-serine_O-phosphatidyltransferase (PSSA160), EC 2.7.8.8
   CDP 1 2 dihexadecanoylglycerol + L_Serine → CMP + H + phosphatidylserine dihexadecanoyl n C160  (cytosol)
   Genes: MAL13P1_335

15. Phosphatidylserine_decarboxylase (PSD160), EC 4.1.1.65
   H + phosphatidylserine dihexadecanoyl n C160 → CO2 + phosphatidylethanolamine dihexadecanoyl n C160  (cytosol)
   Genes: PFI1370c

16. CDP-diacylglycerol-glycerol-3-phosphate_3-phosphatidyltransferase (PGSA160), EC 2.7.8.5
   CDP 1 2 dihexadecanoylglycerol + Glycerol 3 phosphate → CMP + H + Phosphatidylglycerophosphate dihexadecanoyl n C160  (cytosol)
   Genes: MAL8P1_58

17. phosphatidate_cytidylyltransferase (DASYN161), EC 2.7.7.41
   CTP + H + 1 2 dihexadec 9 enoyl sn glycerol 3 phosphate → CDP 1 2 dihexadec 9 enoylglycerol + Diphosphate  (cytosol)
   Genes: PF14_0097

18. CDP-diacylglycerol-serine_O-phosphatidyltransferase (PSSA161), EC 2.7.8.8
   CDP 1 2 dihexadec 9 enoylglycerol + L_Serine → CMP + H + phosphatidylserine dihexadec 9 enoyl n C161  (cytosol)
   Genes: MAL13P1_335

19. Phosphatidylserine_decarboxylase (PSD161), EC 4.1.1.65
   H + phosphatidylserine dihexadec 9 enoyl n C161 → CO2 + phosphatidylethanolamine dihexadec 9enoyl n C161  (cytosol)
   Genes: PFI1370c

20. CDP-diacylglycerol-glycerol-3-phosphate_3-phosphatidyltransferase (PGSA161), EC 2.7.8.5
   CDP 1 2 dihexadec 9 enoylglycerol + Glycerol 3 phosphate → CMP + H + Phosphatidylglycerophosphate dihexadec 9 enoyl n C161  (cytosol)
   Genes: MAL8P1_58

21. phosphatidate_cytidylyltransferase (DASYN180), EC 2.7.7.41
   CTP + H + 1 2 dioctadecanoyl sn glycerol 3 phosphate → CDP 1 2 dioctadecanoylglycerol + Diphosphate  (cytosol)
   Genes: PF14_0097

22. CDP-diacylglycerol-serine_O-phosphatidyltransferase (PSSA180), EC 2.7.8.8
   CDP 1 2 dioctadecanoylglycerol + L_Serine → CMP + H + phosphatidylserine dioctadecanoyl n C180  (cytosol)
   Genes: MAL13P1_335

23. Phosphatidylserine_decarboxylase (PSD180), EC 4.1.1.65
   H + phosphatidylserine dioctadecanoyl n C180 → CO2 + phosphatidylethanolamine dioctadecanoyl n C180  (cytosol)
   Genes: PFI1370c

24. CDP-diacylglycerol-glycerol-3-phosphate_3-phosphatidyltransferase (PGSA180), EC 2.7.8.5
   CDP 1 2 dioctadecanoylglycerol + Glycerol 3 phosphate → CMP + H + Phosphatidylglycerophosphate dioctadecanoyl n C180  (cytosol)
   Genes: MAL8P1_58

25. phosphatidate_cytidylyltransferase (DASYN181), EC 2.7.7.41
   CTP + H + 1 2 dioctadec 11 enoyl sn glycerol 3 phosphate → CDP 1 2 dioctadec 11 enoylglycerol + Diphosphate  (cytosol)
   Genes: PF14_0097

26. CDP-diacylglycerol-serine_O-phosphatidyltransferase (PSSA181), EC 2.7.8.8
   CDP 1 2 dioctadec 11 enoylglycerol + L_Serine → CMP + H + phosphatidylserine dioctadec 11 enoyl n C181  (cytosol)
   Genes: MAL13P1_335

27. Phosphatidylserine_decarboxylase (PSD181), EC 4.1.1.65
   H + phosphatidylserine dioctadec 11 enoyl n C181 → CO2 + phosphatidylethanolamine dioctadec 11 enoyl n C181  (cytosol)
   Genes: PFI1370c

28. CDP-diacylglycerol-glycerol-3-phosphate_3-phosphatidyltransferase (PGSA181), EC 2.7.8.5
   CDP 1 2 dioctadec 11 enoylglycerol + Glycerol 3 phosphate → CMP + H + Phosphatidylglycerophosphate dioctadec 11 enoyl n C181  (cytosol)
   Genes: MAL8P1_58

29. Diacylglycerol acyltransferase (DGAT)
   Rtotalcoa c + dag → Coenzyme_A + tag  (cytosol)

30. ethanolamine_kinase (ETHAK), EC 2.7.1.82
   ATP + Ethanolamine → ADP + Ethanolamine_phosphate + H  (cytosol)
   Genes: PF11_0257

31. ethanolamine-phosphate_cytidylyltransferase (PETHCT), EC 2.7.7.14
   CTP + Ethanolamine_phosphate + H → CDPethanolamine + Diphosphate  (cytosol)
   Genes: PF13_0253

32. ethanolaminephosphotransferase (ETHAPT)
   CDPethanolamine + 0.01 dag ⇌ CMP + H + 0.01 phosphatidylethanolamine  (cytosol)
   Genes: PFF1375c